B_fragilis_enterotoxigenic (behzadk/ParaGEM): Glycerophospholipid metabolism
Organism: an organism or community that the file does not name
90 reactions and 12 genes.
The model file names no subsystems; reactions are grouped by the subsystem or pathway that their identifiers have in BiGG, VMH, KEGG or MetaCyc, so a group may be only a fragment of its pathway.

reaction | equation | compartment | EC | gene rule | PMID
2-acyl-glycerophospho-ethanolamine acyltransferase (n-C14:0) | 2-Acyl-sn-glycero-3-phosphoethanolamine (n-C14:0) + ATP + Tetradecanoate (n-C14:0) → AMP + Phosphatidylethanolamine (ditetradecanoyl, n-C14:0) + Diphosphate | cytosol | - | ATCC43860_02834 | -
2-acyl-glycerophospho-ethanolamine acyltransferase (n-C16:0) | 2-Acyl-sn-glycero-3-phosphoethanolamine (n-C16:0) + ATP + Hexadecanoate (n-C16:0) → AMP + Phosphatidylethanolamine (dihexadecanoyl, n-C16:0) + Diphosphate | cytosol | 2.3.1.40 | ATCC43860_02834 | -
2-acyl-glycerophospho-ethanolamine acyltransferase (n-C18:0) | 2-Acyl-sn-glycero-3-phosphoethanolamine (n-C18:0) + ATP + Octadecanoate (n-C18:0) → AMP + Phosphatidylethanolamine (dioctadecanoyl, n-C18:0) + Diphosphate | cytosol | 2.3.1.40 | ATCC43860_02834 | -
2-acyl-glycerophospho-glycerol acyltransferase (n-C14:0) | 2-Acyl-sn-glycero-3-phosphoglycerol (n-C14:0) + ATP + Tetradecanoate (n-C14:0) → AMP + Phosphatidylglycerol (ditetradecanoyl, n-C14:0) + Diphosphate | cytosol | - | ATCC43860_02834 | -
2-acyl-glycerophospho-glycerol acyltransferase (n-C16:0) | 2-Acyl-sn-glycero-3-phosphoglycerol (n-C16:0) + ATP + Hexadecanoate (n-C16:0) → AMP + Phosphatidylglycerol (dihexadecanoyl, n-C16:0) + Diphosphate | cytosol | - | ATCC43860_02834 | -
2-acyl-glycerophospho-glycerol acyltransferase (n-C16:1) | 2-Acyl-sn-glycero-3-phosphoglycerol (n-C16:1) + ATP + Hexadecenoate (n-C16:1) → AMP + Phosphatidylglycerol (dihexadec-9-enoyl, n-C16:1) + Diphosphate | cytosol | - | ATCC43860_02834 | -
2-acyl-glycerophospho-glycerol acyltransferase (n-C18:0) | 2-Acyl-sn-glycero-3-phosphoglycerol (n-C18:0) + ATP + Octadecanoate (n-C18:0) → AMP + Phosphatidylglycerol (dioctadecanoyl, n-C18:0) + Diphosphate | cytosol | - | ATCC43860_02834 | -
Aldose reductase (acetol) | Acetol + H+ + NADH → (R)-Propane-1,2-diol + NAD+ | cytosol | - | - | -
Diacylglycerol kinase (n-C12:0) | 1,2-Diacyl-sn-glycerol (didodecanoyl, n-C12:0) + ATP → ADP + H+ + 1,2-didodecanoyl-sn-glycerol 3-phosphate | cytosol | - | ATCC43860_03404 | -
CDP-diacylglycerol synthetase (n-C12:0) | CTP + H+ + 1,2-didodecanoyl-sn-glycerol 3-phosphate → CDP-1,2-didodecanoylglycerol + Diphosphate | cytosol | 2.7.7.41 | ATCC43860_01107 or ATCC43860_01854 or ATCC43860_02169 | -
Phosphatidylglycerol synthase (n-C12:0) | CDP-1,2-didodecanoylglycerol + Glycerol 3-phosphate → CMP + H+ + Phosphatidylglycerophosphate (didodecanoyl, n-C12:0) | cytosol | 2.7.8.5 | - | -
Phosphatidylglycerol phosphate phosphatase (n-C14:0) | H2O + Phosphatidylglycerophosphate (didodecanoyl, n-C12:0) → Phosphatidylglycerol (didodecanoyl, n-C12:0) + Phosphate | cytosol | 3.1.3.27 | - | -
Phosphatidylserine syntase (n-C12:0) | CDP-1,2-didodecanoylglycerol + L-Serine → CMP + H+ + Phosphatidylserine (didodecanoyl, n-C12:0) | cytosol | 2.7.8.8 | ATCC43860_01169 | -
Phosphatidylserine decarboxylase (n-C12:0) | H+ + Phosphatidylserine (didodecanoyl, n-C12:0) → CO2 + Phosphatidylethanolamine (didodecanoyl, n-C12:0) | cytosol | 4.1.1.65 | ATCC43860_01168 | -
Diacylglycerol kinase (n-C14:0) | 1,2-Diacyl-sn-glycerol (ditetradecanoyl, n-C14:0) + ATP → ADP + H+ + 1,2-ditetradecanoyl-sn-glycerol 3-phosphate | cytosol | - | ATCC43860_03404 | -
CDP-diacylglycerol synthetase (n-C14:0) | CTP + H+ + 1,2-ditetradecanoyl-sn-glycerol 3-phosphate → CDP-1,2-ditetradecanoylglycerol + Diphosphate | cytosol | 2.7.7.41 | ATCC43860_01107 or ATCC43860_01854 or ATCC43860_02169 | -
Phosphatidylserine syntase (n-C14:0) | CDP-1,2-ditetradecanoylglycerol + L-Serine → CMP + H+ + Phosphatidylserine (ditetradecanoyl, n-C14:0) | cytosol | - | ATCC43860_01169 | -
Phosphatidylserine decarboxylase (n-C14:0) | H+ + Phosphatidylserine (ditetradecanoyl, n-C14:0) → CO2 + Phosphatidylethanolamine (ditetradecanoyl, n-C14:0) | cytosol | - | ATCC43860_01168 | -
Diacylglycerol kinase (n-C14:1) | 1,2-Diacyl-sn-glycerol (ditetradec-7-enoyl, n-C14:1) + ATP → ADP + H+ + 1,2-ditetradec-7-enoyl-sn-glycerol 3-phosphate | cytosol | - | ATCC43860_03404 | -
CDP-diacylglycerol synthetase (n-C14:1) | CTP + H+ + 1,2-ditetradec-7-enoyl-sn-glycerol 3-phosphate → CDP-1,2-ditetradec-7-enoylglycerol + Diphosphate | cytosol | 2.7.7.41 | ATCC43860_01107 or ATCC43860_02169 | -
Phosphatidylserine syntase (n-C14:1) | CDP-1,2-ditetradec-7-enoylglycerol + L-Serine → CMP + H+ + Phosphatidylserine (ditetradec-7-enoyl, n-C14:1) | cytosol | - | ATCC43860_01169 | -
Phosphatidylserine decarboxylase (n-C14:1) | H+ + Phosphatidylserine (ditetradec-7-enoyl, n-C14:1) → CO2 + Phosphatidylethanolamine (ditetradec-7-enoyl, n-C14:1) | cytosol | - | ATCC43860_01168 | -
Diacylglycerol kinase (n-C16:0) | 1,2-Diacyl-sn-glycerol (dihexadecanoyl, n-C16:0) + ATP → ADP + H+ + 1,2-dihexadecanoyl-sn-glycerol 3-phosphate | cytosol | 2.7.1.107 | ATCC43860_03404 | -
CDP-diacylglycerol synthetase (n-C16:0) | CTP + H+ + 1,2-dihexadecanoyl-sn-glycerol 3-phosphate → CDP-1,2-dihexadecanoylglycerol + Diphosphate | cytosol | 2.7.7.41 | ATCC43860_01107 or ATCC43860_01854 or ATCC43860_02169 | -
CDPPT160 | CDP-1,2-dihexadecanoylglycerol + Myo-Inositol → CMP + H+ + Phosphatidyl 1D myo inositol | cytosol | - | - | -
Phosphatidylserine syntase (n-C16:0) | CDP-1,2-dihexadecanoylglycerol + L-Serine → CMP + H+ + Phosphatidylserine (dihexadecanoyl, n-C16:0) | cytosol | 2.7.8.8 | ATCC43860_01169 | -
Phosphatidylserine decarboxylase (n-C16:0) | H+ + Phosphatidylserine (dihexadecanoyl, n-C16:0) → CO2 + Phosphatidylethanolamine (dihexadecanoyl, n-C16:0) | cytosol | 4.1.1.65 | ATCC43860_01168 | -
Diacylglycerol kinase (n-C16:1) | 1,2-Diacyl-sn-glycerol (dihexadec-9-enoyl, n-C16:1) + ATP → ADP + H+ + 1,2-dihexadec-9-enoyl-sn-glycerol 3-phosphate | cytosol | - | ATCC43860_03404 | -
CDP-diacylglycerol synthetase (n-C16:1) | CTP + H+ + 1,2-dihexadec-9-enoyl-sn-glycerol 3-phosphate → CDP-1,2-dihexadec-9-enoylglycerol + Diphosphate | cytosol | 2.7.7.41 | ATCC43860_01107 or ATCC43860_01854 or ATCC43860_02169 | -
Phosphatidylserine syntase (n-C16:1) | CDP-1,2-dihexadec-9-enoylglycerol + L-Serine → CMP + H+ + Phosphatidylserine (dihexadec-9-enoyl, n-C16:1) | cytosol | 2.7.8.8 | ATCC43860_01169 | -
Phosphatidylserine decarboxylase (n-C16:1) | H+ + Phosphatidylserine (dihexadec-9-enoyl, n-C16:1) → CO2 + Phosphatidylethanolamine (dihexadec-9enoyl, n-C16:1) | cytosol | 4.1.1.65 | ATCC43860_01168 | -
Diacylglycerol kinase (n-C18:0) | 1,2-Diacyl-sn-glycerol (dioctadecanoyl, n-C18:0) + ATP → ADP + H+ + 1,2-dioctadecanoyl-sn-glycerol 3-phosphate | cytosol | - | ATCC43860_03404 | -
CDP-diacylglycerol synthetase (n-C18:0) | CTP + H+ + 1,2-dioctadecanoyl-sn-glycerol 3-phosphate → CDP-1,2-dioctadecanoylglycerol + Diphosphate | cytosol | 2.7.7.41 | ATCC43860_01107 or ATCC43860_01854 or ATCC43860_02169 | -
Phosphatidylserine syntase (n-C18:0) | CDP-1,2-dioctadecanoylglycerol + L-Serine → CMP + H+ + Phosphatidylserine (dioctadecanoyl, n-C18:0) | cytosol | 2.7.8.8 | ATCC43860_01169 | -
Phosphatidylserine decarboxylase (n-C18:0) | H+ + Phosphatidylserine (dioctadecanoyl, n-C18:0) → CO2 + Phosphatidylethanolamine (dioctadecanoyl, n-C18:0) | cytosol | 4.1.1.65 | ATCC43860_01168 | -
Diacylglycerol kinase (n-C18:1) | 1,2-Diacyl-sn-glycerol (dioctadec-11-enoyl, n-C18:1) + ATP → ADP + H+ + 1,2-dioctadec-11-enoyl-sn-glycerol 3-phosphate | cytosol | - | ATCC43860_03404 | -
CDP-diacylglycerol synthetase (n-C18:1) | CTP + H+ + 1,2-dioctadec-11-enoyl-sn-glycerol 3-phosphate → CDP-1,2-dioctadec-11-enoylglycerol + Diphosphate | cytosol | 2.7.7.41 | ATCC43860_01107 or ATCC43860_01854 or ATCC43860_02169 | -
Phosphatidylglycerol synthase (n-C18:1) | CDP-1,2-dioctadec-11-enoylglycerol + Glycerol 3-phosphate → CMP + H+ + Phosphatidylglycerophosphate (dioctadec-11-enoyl, n-C18:1) | cytosol | 2.7.8.5 | - | -
Phosphatidylserine syntase (n-C18:1) | CDP-1,2-dioctadec-11-enoylglycerol + L-Serine → CMP + H+ + Phosphatidylserine (dioctadec-11-enoyl, n-C18:1) | cytosol | 2.7.8.8 | ATCC43860_01169 | -
Phosphatidylserine decarboxylase (n-C18:1) | H+ + Phosphatidylserine (dioctadec-11-enoyl, n-C18:1) → CO2 + Phosphatidylethanolamine (dioctadec-11-enoyl, n-C18:1) | cytosol | 4.1.1.65 | ATCC43860_01168 | -
Lysophospholipase L2 (2-acylglycerophosphoethanolamine, n-C14:1) | 2-Acyl-sn-glycero-3-phosphoethanolamine (n-C14:1) + H2O → Sn-Glycero-3-phosphoethanolamine + H+ + Tetradecenoate (n-C14:1) | cytosol | - | - | -
Glycerophosphodiester phosphodiesterase (Glycerophosphoethanolamine) | Sn-Glycero-3-phosphoethanolamine + H2O → Ethanolamine + Glycerol 3-phosphate + H+ | cytosol | 3.1.4.46 | ATCC43860_00128 or ATCC43860_02317 | -
Glycerol-3-phosphate acyltransferase (C12:0) | Dodecanoyl-ACP (n-C12:0ACP) + Glycerol 3-phosphate → 1-dodecanoyl-sn-glycerol 3-phosphate + Acyl carrier protein | cytosol | 2.3.1.15 | - | -
1-tetradecanoyl-sn-glycerol 3-phosphate O-acyltransferase (n-C12:0) | 1-dodecanoyl-sn-glycerol 3-phosphate + Dodecanoyl-ACP (n-C12:0ACP) → Acyl carrier protein + 1,2-didodecanoyl-sn-glycerol 3-phosphate | cytosol | 2.3.1.51 | ATCC43860_01459 or ATCC43860_02170 | -
Glycerol-3-phosphate acyltransferase (C14:0) | Glycerol 3-phosphate + Myristoyl-ACP (n-C14:0ACP) → 1-tetradecanoyl-sn-glycerol 3-phosphate + Acyl carrier protein | cytosol | 2.3.1.15 | - | -
1-tetradecanoyl-sn-glycerol 3-phosphate O-acyltransferase (n-C14:0) | 1-tetradecanoyl-sn-glycerol 3-phosphate + Myristoyl-ACP (n-C14:0ACP) → Acyl carrier protein + 1,2-ditetradecanoyl-sn-glycerol 3-phosphate | cytosol | 2.3.1.51 | ATCC43860_01459 or ATCC43860_02170 | -
Glycerol-3-phosphate acyltransferase (C14:1) | Glycerol 3-phosphate + Cis-tetradec-7-enoyl-[acyl-carrier protein] (n-C14:1) → 1-tetradec-7-enoyl-sn-glycerol 3-phosphate + Acyl carrier protein | cytosol | 2.3.1.15 | - | -
1-tetradec-7-enoyl-sn-glycerol 3-phosphate O-acyltransferase (n-C14:1) | 1-tetradec-7-enoyl-sn-glycerol 3-phosphate + Cis-tetradec-7-enoyl-[acyl-carrier protein] (n-C14:1) → Acyl carrier protein + 1,2-ditetradec-7-enoyl-sn-glycerol 3-phosphate | cytosol | 2.3.1.51 | ATCC43860_01459 | -
Glycerol-3-phosphate acyltransferase (C16:0) | Glycerol 3-phosphate + Palmitoyl-ACP (n-C16:0ACP) → 1-hexadecanoyl-sn-glycerol 3-phosphate + Acyl carrier protein | cytosol | 2.3.1.15 | - | -
1-hexadecanoyl-sn-glycerol 3-phosphate O-acyltransferase (n-C16:0) | 1-hexadecanoyl-sn-glycerol 3-phosphate + Palmitoyl-ACP (n-C16:0ACP) → Acyl carrier protein + 1,2-dihexadecanoyl-sn-glycerol 3-phosphate | cytosol | 2.3.1.51 | ATCC43860_01459 or ATCC43860_02170 | -
Glycerol-3-phosphate acyltransferase (C16:1) | Glycerol 3-phosphate + Cis-hexadec-9-enoyl-[acyl-carrier protein] (n-C16:1) → 1-hexadec-9-enoyl-sn-glycerol 3-phosphate + Acyl carrier protein | cytosol | 2.3.1.15 | - | -
1-hexadec-7-enoyl-sn-glycerol 3-phosphate O-acyltransferase (n-C16:1) | 1-hexadec-9-enoyl-sn-glycerol 3-phosphate + Cis-hexadec-9-enoyl-[acyl-carrier protein] (n-C16:1) → Acyl carrier protein + 1,2-dihexadec-9-enoyl-sn-glycerol 3-phosphate | cytosol | 2.3.1.51 | ATCC43860_01459 or ATCC43860_02170 | -
Glycerol-3-phosphate acyltransferase (C18:0) | Glycerol 3-phosphate + Octadecanoyl-ACP (n-C18:0ACP) → 1-octadecanoyl-sn-glycerol 3-phosphate + Acyl carrier protein | cytosol | 2.3.1.15 | - | -
1-octadecanoyl-sn-glycerol 3-phosphate O-acyltransferase (n-C18:0) | 1-octadecanoyl-sn-glycerol 3-phosphate + Octadecanoyl-ACP (n-C18:0ACP) → Acyl carrier protein + 1,2-dioctadecanoyl-sn-glycerol 3-phosphate | cytosol | 2.3.1.51 | ATCC43860_01459 or ATCC43860_02170 | -
Glycerol-3-phosphate acyltransferase (C18:1) | Glycerol 3-phosphate + Cis-octadec-11-enoyl-[acyl-carrier protein] (n-C18:1) → 1-octadec-11-enoyl-sn-glycerol 3-phosphate + Acyl carrier protein | cytosol | 2.3.1.15 | - | -
1-octadec-7-enoyl-sn-glycerol 3-phosphate O-acyltransferase (n-C18:1) | 1-octadec-11-enoyl-sn-glycerol 3-phosphate + Cis-octadec-11-enoyl-[acyl-carrier protein] (n-C18:1) → Acyl carrier protein + 1,2-dioctadec-11-enoyl-sn-glycerol 3-phosphate | cytosol | 2.3.1.51 | ATCC43860_01459 or ATCC43860_02170 | -
Glycerol-3-phosphate dehydrogenase (NAD) | Glycerol 3-phosphate + NAD+ ⇌ Dihydroxyacetone phosphate + H+ + NADH | cytosol | 1.1.1.94 | ATCC43860_01922 | -
2-acyl-glycerophospho-ethanolamine acyltransferase (n-C14:1) | 2-Acyl-sn-glycero-3-phosphoethanolamine (n-C14:1) + ATP + Tetradecenoate (n-C14:1) → AMP + Phosphatidylethanolamine (ditetradec-7-enoyl, n-C14:1) + Diphosphate | cytosol | - | ATCC43860_02834 | -
2-acyl-glycerophospho-glycerol acyltransferase (n-C14:1) | 2-Acyl-sn-glycero-3-phosphoglycerol (n-C14:1) + ATP + Tetradecenoate (n-C14:1) → AMP + Phosphatidylglycerol (ditetradec-7-enoyl, n-C14:1) + Diphosphate | cytosol | - | ATCC43860_02834 | -
Lysophospholipase L2 (2-acylglycerophosphoglycerol, n-C12:0) | 2-Acyl-sn-glycero-3-phosphoglycerol (n-C12:0) + H2O → Dodecanoate (n-C12:0) + Glycerophosphoglycerol + H+ | cytosol | - | - | -
2-acyl-glycerophospho-ethanolamine acyltransferase (n-C12:0) | 2-Acyl-sn-glycero-3-phosphoethanolamine (n-C12:0) + ATP + Dodecanoate (n-C12:0) → AMP + Phosphatidylethanolamine (didodecanoyl, n-C12:0) + Diphosphate | cytosol | - | ATCC43860_02834 | -
Glycerophosphodiester phosphodiesterase (Glycerophosphoglycerol) | Glycerophosphoglycerol + H2O → Glycerol + Glycerol 3-phosphate + H+ | cytosol | 3.1.4.46 | ATCC43860_02317 | -
Lysophospholipase L2 (2-acylglycerophosphoglycerol, n-C18:1) | 2-Acyl-sn-glycero-3-phosphoglycerol (n-C18:1) + H2O → Glycerophosphoglycerol + H+ + Octadecenoate (n-C18:1) | cytosol | - | - | -
2-acyl-glycerophospho-glycerol acyltransferase (n-C18:1) | 2-Acyl-sn-glycero-3-phosphoglycerol (n-C18:1) + ATP + Octadecenoate (n-C18:1) → AMP + Phosphatidylglycerol (dioctadec-11-enoyl, n-C18:1) + Diphosphate | cytosol | - | ATCC43860_02834 | -
Phosphatidate phosphatase (periplasmic, n-C12:0) | H2O + 1,2-didodecanoyl-sn-glycerol 3-phosphate → 1,2-Diacyl-sn-glycerol (didodecanoyl, n-C12:0) + Phosphate | periplasm | - | - | -
Phosphatidate phosphatase (periplasmic, n-C14:0) | H2O + 1,2-ditetradecanoyl-sn-glycerol 3-phosphate → 1,2-Diacyl-sn-glycerol (ditetradecanoyl, n-C14:0) + Phosphate | periplasm | - | - | -
Phosphatidate phosphatase (periplasmic, n-C14:1) | H2O + 1,2-ditetradec-7-enoyl-sn-glycerol 3-phosphate → 1,2-Diacyl-sn-glycerol (ditetradec-7-enoyl, n-C14:1) + Phosphate | periplasm | - | - | -
Phosphatidate phosphatase (periplasmic, n-C16:0) | H2O + 1,2-dihexadecanoyl-sn-glycerol 3-phosphate → 1,2-Diacyl-sn-glycerol (dihexadecanoyl, n-C16:0) + Phosphate | periplasm | 3.1.3.4 | - | -
Phosphatidate phosphatase (periplasmic, n-C16:1) | H2O + 1,2-dihexadec-9-enoyl-sn-glycerol 3-phosphate → 1,2-Diacyl-sn-glycerol (dihexadec-9-enoyl, n-C16:1) + Phosphate | periplasm | - | - | -
Phosphatidate phosphatase (periplasmic, n-C18:0) | H2O + 1,2-dioctadecanoyl-sn-glycerol 3-phosphate → 1,2-Diacyl-sn-glycerol (dioctadecanoyl, n-C18:0) + Phosphate | periplasm | - | - | -
Phosphatidate phosphatase (periplasmic, n-C18:1) | H2O + 1,2-dioctadec-11-enoyl-sn-glycerol 3-phosphate → 1,2-Diacyl-sn-glycerol (dioctadec-11-enoyl, n-C18:1) + Phosphate | periplasm | - | - | -
Phosphatidylglycerol phosphate phosphatase (periplasm, n-C18:1) | H2O + Phosphatidylglycerophosphate (dioctadec-11-enoyl, n-C18:1) → Phosphatidylglycerol (dioctadec-11-enoyl, n-C18:1) + Phosphate | periplasm | 3.1.3.27 | - | -
Phospholipase A1 (phosphatidylglycerol, n-C18:1) (periplasm) | H2O + Phosphatidylglycerol (dioctadec-11-enoyl, n-C18:1) → 2-Acyl-sn-glycero-3-phosphoglycerol (n-C18:1) + H+ + Octadecenoate (n-C18:1) | periplasm | - | - | -
Phospholipase A1 (phosphatidylethanolamine, n-C12:0) (periplasm) | H2O + Phosphatidylethanolamine (didodecanoyl, n-C12:0) → 2-Acyl-sn-glycero-3-phosphoethanolamine (n-C12:0) + Dodecanoate (n-C12:0) + H+ | periplasm | - | - | -
Phospholipase A1 (phosphatidylethanolamine, n-C14:0) (periplasm) | H2O + Phosphatidylethanolamine (ditetradecanoyl, n-C14:0) → 2-Acyl-sn-glycero-3-phosphoethanolamine (n-C14:0) + H+ + Tetradecanoate (n-C14:0) | periplasm | - | - | -
Phospholipase A1 (phosphatidylethanolamine, n-C14:1) (periplasm) | H2O + Phosphatidylethanolamine (ditetradec-7-enoyl, n-C14:1) → 2-Acyl-sn-glycero-3-phosphoethanolamine (n-C14:1) + H+ + Tetradecenoate (n-C14:1) | periplasm | - | - | -
Phospholipase A1 (phosphatidylglycerol, n-C12:0) (periplasm) | H2O + Phosphatidylglycerol (didodecanoyl, n-C12:0) → 2-Acyl-sn-glycero-3-phosphoglycerol (n-C12:0) + Dodecanoate (n-C12:0) + H+ | periplasm | - | - | -
Phospholipase A1 (phosphatidylglycerol, n-C14:0) (periplasm) | H2O + Phosphatidylglycerol (ditetradecanoyl, n-C14:0) → 2-Acyl-sn-glycero-3-phosphoglycerol (n-C14:0) + H+ + Tetradecanoate (n-C14:0) | periplasm | - | - | -
Phospholipase A1 (phosphatidylglycerol, n-C14:1) (periplasm) | H2O + Phosphatidylglycerol (ditetradec-7-enoyl, n-C14:1) → 2-Acyl-sn-glycero-3-phosphoglycerol (n-C14:1) + H+ + Tetradecenoate (n-C14:1) | periplasm | - | - | -
Phospholipase A1 (phosphatidylglycerol, n-C16:0) (periplasm) | H2O + Phosphatidylglycerol (dihexadecanoyl, n-C16:0) → 2-Acyl-sn-glycero-3-phosphoglycerol (n-C16:0) + H+ + Hexadecanoate (n-C16:0) | periplasm | - | - | -
Phospholipase A1 (phosphatidylglycerol, n-C16:1) (periplasm) | H2O + Phosphatidylglycerol (dihexadec-9-enoyl, n-C16:1) → 2-Acyl-sn-glycero-3-phosphoglycerol (n-C16:1) + H+ + Hexadecenoate (n-C16:1) | periplasm | - | - | -
Phospholipase A1 (phosphatidylglycerol, n-C18:0) (periplasm) | H2O + Phosphatidylglycerol (dioctadecanoyl, n-C18:0) → 2-Acyl-sn-glycero-3-phosphoglycerol (n-C18:0) + H+ + Octadecanoate (n-C18:0) | periplasm | - | - | -
Phospholipase A2 (phosphatidate, n-C18:0) (periplasm) | H2O + 1,2-dioctadecanoyl-sn-glycerol 3-phosphate → 1-octadecanoyl-sn-glycerol 3-phosphate + H+ + Octadecanoate (n-C18:0) | periplasm | 3.1.1.4 | - | -
Lysophospholipase L1 (2-acylglycerophosphotidate, n-C18:0) (periplasm) | 1-octadecanoyl-sn-glycerol 3-phosphate + H2O → Glycerol 3-phosphate + H+ + Octadecanoate (n-C18:0) | periplasm | 3.1.1.5 | - | -
Phospholipase A2 (phosphatidylethanolamine, n-C12:0) (periplasm) | H2O + Phosphatidylethanolamine (didodecanoyl, n-C12:0) → 1-Acyl-sn-glycero-3-phosphoethanolamine (n-C12:0) + Dodecanoate (n-C12:0) + H+ | periplasm | - | - | -
Lysophospholipase L1 (2-acylglycerophosphoethanolamine, n-C12:0) (periplasm) | 1-Acyl-sn-glycero-3-phosphoethanolamine (n-C12:0) + H2O → Dodecanoate (n-C12:0) + Sn-Glycero-3-phosphoethanolamine + H+ | periplasm | - | - | -
Phospholipase A2 (phosphatidylethanolamine, n-C14:0) (periplasm) | H2O + Phosphatidylethanolamine (ditetradecanoyl, n-C14:0) → 1-Acyl-sn-glycero-3-phosphoethanolamine (n-C14:0) + H+ + Tetradecanoate (n-C14:0) | periplasm | - | - | -
Lysophospholipase L1 (2-acylglycerophosphoethanolamine, n-C14:0) (periplasm) | 1-Acyl-sn-glycero-3-phosphoethanolamine (n-C14:0) + H2O → Sn-Glycero-3-phosphoethanolamine + H+ + Tetradecanoate (n-C14:0) | periplasm | - | - | -
Phospholipase A2 (phosphatidylethanolamine, n-C18:0) (periplasm) | H2O + Phosphatidylethanolamine (dioctadecanoyl, n-C18:0) → 1-Acyl-sn-glycero-3-phosphoethanolamine (n-C18:0) + H+ + Octadecanoate (n-C18:0) | periplasm | - | - | -
Lysophospholipase L1 (2-acylglycerophosphoethanolamine, n-C18:0) (periplasm) | 1-Acyl-sn-glycero-3-phosphoethanolamine (n-C18:0) + H2O → Sn-Glycero-3-phosphoethanolamine + H+ + Octadecanoate (n-C18:0) | periplasm | - | - | -

Genes: ATCC43860_02834, ATCC43860_01459, ATCC43860_02170, ATCC43860_03404, ATCC43860_01107, ATCC43860_01854, ATCC43860_02169, ATCC43860_01922, ATCC43860_00128, ATCC43860_02317, ATCC43860_01168, ATCC43860_01169